Peptide metabolism in Escherichia coli KTE14
Subsystem of AGORA2 Escherichia coli KTE14, a genome-scale metabolic model of Escherichia coli KTE14, version 2.01. It holds 18 reactions and 10 genes.

- L-alanyl-L-aspartate + H2O <=> L-alanine + L-aspartate in the cytosol. Hydrolysis of L-alanyl-L-aspartate (EC 3.4.11.23), encoded by (WP_001018194.1 or WCS_RS07845) or WCS_RS09460 or WCS_RS18775 or WCS_RS03915 or WCS_RS24710 or WCS_RS04900 or (WP_000133592.1 or WCS_RS18110) or (WCS_RS04900 or WCS_RS08960). MetaNetX MNXR63966.
- L-alanyl-L-glutamine + H2O <=> L-alanine + L-glutamine in the cytosol. Hydrolysis of L-alanyl-L-glutamine (EC 3.4.11.23), encoded by (WP_001018194.1 or WCS_RS07845) or WCS_RS09460 or WCS_RS18775 or WCS_RS03915 or WCS_RS24710 or WCS_RS04900 or (WP_000133592.1 or WCS_RS18110) or (WCS_RS08960 or WCS_RS04900). MetaNetX MNXR63967.
- L-alanyl-L-glutamate + H2O <=> L-alanine + L-glutamate in the cytosol. Hydrolysis of L-alanyl-L-glutamate (EC 3.4.11.23), encoded by (WCS_RS07845 or WP_001018194.1) or WCS_RS09460 or WCS_RS18775 or WCS_RS03915 or WCS_RS24710 or WCS_RS04900 or (WP_000133592.1 or WCS_RS18110) or (WCS_RS08960 or WCS_RS04900). MetaNetX MNXR46338.
- L-alanylglycine + H2O <=> L-alanine + Glycine in the cytosol. Hydrolysis of L-alanylglycine (EC 3.4.11.23), encoded by (WCS_RS07845 or WP_001018194.1) or WCS_RS09460 or WCS_RS18775 or WCS_RS03915 or WCS_RS24710 or WCS_RS04900 or (WCS_RS18110 or WP_000133592.1) or (WCS_RS04900 or WCS_RS08960). MetaNetX MNXR63968.
- L-alanyl-L-histidine + H2O <=> L-alanine + L-histidine in the cytosol. Hydrolysis of L-alanyl-L-histidine (EC 3.4.11.23), encoded by (WCS_RS07845 or WP_001018194.1) or WCS_RS09460 or WCS_RS18775 or WCS_RS03915 or WCS_RS24710 or WCS_RS04900 or (WP_000133592.1 or WCS_RS18110) or (WCS_RS04900 or WCS_RS08960). MetaNetX MNXR63969.
- L-alanyl-L-leucine + H2O <=> L-alanine + L-leucine in the cytosol. Hydrolysis of L-alanyl-L-leucine (EC 3.4.11.23), encoded by (WP_001018194.1 or WCS_RS07845) or WCS_RS09460 or WCS_RS18775 or WCS_RS03915 or WCS_RS24710 or WCS_RS04900 or (WCS_RS18110 or WP_000133592.1) or (WCS_RS08960 or WCS_RS04900). MetaNetX MNXR14387.
- L-alanyl-L-threonine + H2O <=> L-alanine + L-threonine in the cytosol. Hydrolysis of L-alanyl-L-threonine (EC 3.4.11.23), encoded by (WCS_RS07845 or WP_001018194.1) or WCS_RS09460 or WCS_RS18775 or WCS_RS03915 or WCS_RS24710 or WCS_RS04900 or (WP_000133592.1 or WCS_RS18110) or (WCS_RS04900 or WCS_RS08960). MetaNetX MNXR80879.
- H2O + L-methionyl-L-alanine <=> L-alanine + L-methionine in the cytosol. Hydrolysis of L-methionyl-L-alanine (EC 3.4.11.23), encoded by (WP_001018194.1 or WCS_RS07845) or WCS_RS09460 or WCS_RS18775 or WCS_RS03915 or WCS_RS24710 or WCS_RS04900 or (WCS_RS18110 or WP_000133592.1) or (WCS_RS08960 or WCS_RS04900). MetaNetX MNXR80876.
- Glycyl-L-methionine + H2O <=> Glycine + L-methionine in the cytosol. Hydrolysis of Glycyl-L-methionine (EC 3.4.11.23), encoded by (WP_001018194.1 or WCS_RS07845) or WCS_RS09460 or WCS_RS18775 or WCS_RS03915 or WCS_RS24710 or WCS_RS04900 or (WP_000133592.1 or WCS_RS18110) or (WCS_RS04900 or WCS_RS08960). MetaNetX MNXR63965.
- Glycyl-L-asparagine + H2O <=> L-asparagine + Glycine in the cytosol. Hydrolysis of Glycyl-L-asparagine (EC 3.4.11.23), encoded by (WP_001018194.1 or WCS_RS07845) or WCS_RS09460 or WCS_RS18775 or WCS_RS03915 or WCS_RS24710 or WCS_RS04900 or (WP_000133592.1 or WCS_RS18110) or (WCS_RS04900 or WCS_RS08960). MetaNetX MNXR63971.
- Glycyl-L-aspartate + H2O <=> L-aspartate + Glycine in the cytosol. Hydrolysis of Glycyl-L-aspartate (EC 3.4.11.23), encoded by (WCS_RS07845 or WP_001018194.1) or WCS_RS09460 or WCS_RS18775 or WCS_RS03915 or WCS_RS24710 or WCS_RS04900 or (WP_000133592.1 or WCS_RS18110) or (WCS_RS08960 or WCS_RS04900). MetaNetX MNXR63975.
- Glycyl-L-glutamine + H2O <=> L-glutamine + Glycine in the cytosol. Hydrolysis of Glycyl-L-glutamine (EC 3.4.11.23), encoded by (WCS_RS07845 or WP_001018194.1) or WCS_RS09460 or WCS_RS18775 or WCS_RS03915 or WCS_RS24710 or WCS_RS04900 or (WCS_RS18110 or WP_000133592.1) or (WCS_RS04900 or WCS_RS08960). MetaNetX MNXR63972.
- Glycyl-L-glutamate + H2O <=> L-glutamate + Glycine in the cytosol. Hydrolysis of Glycyl-L-glutamate (EC 3.4.11.23), encoded by (WCS_RS07845 or WP_001018194.1) or WCS_RS09460 or WCS_RS18775 or WCS_RS03915 or WCS_RS24710 or WCS_RS04900 or (WCS_RS18110 or WP_000133592.1) or (WCS_RS04900 or WCS_RS08960). MetaNetX MNXR63973.
- Glycylleucine + H2O <=> Glycine + L-leucine in the cytosol. Hydrolysis of Glycylleucine (EC 3.4.11.2), encoded by (WP_001018194.1 or WCS_RS07845) or WCS_RS09460 or WCS_RS18775 or WCS_RS03915 or WCS_RS24710 or WCS_RS04900 or (WP_000133592.1 or WCS_RS18110) or (WCS_RS04900 or WCS_RS08960). MetaNetX MNXR100349.
- Glycylphenylalanine + H2O <=> Glycine + L-phenylalanine in the cytosol. Hydrolysis of Glycylphenylalanine (EC 3.4.11.2), encoded by (WP_001018194.1 or WCS_RS07845) or WCS_RS09460 or WCS_RS18775 or WCS_RS03915 or WCS_RS24710 or WCS_RS04900 or (WP_000133592.1 or WCS_RS18110) or (WCS_RS04900 or WCS_RS08960). MetaNetX MNXR100357.
- Glycylproline + H2O <=> Glycine + L-proline in the cytosol. Hydrolysis of Prolylglycine (EC 3.4.13.18), encoded by (WCS_RS07845 or WP_001018194.1) or WCS_RS09460 or WCS_RS18775 or WCS_RS03915 or WCS_RS24710 or WCS_RS04900 or (WP_000133592.1 or WCS_RS18110) or (WCS_RS04900 or WCS_RS08960). MetaNetX MNXR100360.
- Glycyl-L-tyrosine + H2O <=> Glycine + L-tyrosine in the cytosol. Hydrolysis of Glycyl-L-tyrosine (EC 3.4.11.23), encoded by (WCS_RS07845 or WP_001018194.1) or WCS_RS09460 or WCS_RS18775 or WCS_RS03915 or WCS_RS24710 or WCS_RS04900 or (WP_000133592.1 or WCS_RS18110) or (WCS_RS08960 or WCS_RS04900). MetaNetX MNXR29607.
- Gly-Cys + H2O => L-cysteine + Glycine in the cytosol. Gly-Cys aminopeptidase, encoded by (WP_001018194.1 or WCS_RS07845) or WCS_RS09460 or WCS_RS18775 or WCS_RS03915 or WCS_RS24710 or WCS_RS04900 or (WCS_RS18110 or WP_000133592.1) or (WCS_RS04900 or WCS_RS08960). MetaNetX MNXR29604.

Genes: WP_001018194.1, WCS_RS07845, WCS_RS09460, WCS_RS18775, WCS_RS03915, WCS_RS24710, WCS_RS04900, WP_000133592.1, WCS_RS18110, WCS_RS08960